One subsystem of EMBL GEMs Rhodobaca barguzinensis alga05, a genome-scale metabolic model of Rhodobaca barguzinensis alga05: 3 reactions and 5 genes.
The model file names no subsystems; reactions are grouped by the subsystem or pathway that their identifiers have in BiGG, VMH, KEGG or MetaCyc, so a group may be only a fragment of its pathway.

1. Pyruvate carboxylase, EC 6.4.1.1
   ATP + Bicarbonate + Pyruvate → ADP + H+ + Oxaloacetate + Phosphate  (cytosol)
   Genes: WP_071481249.1

2. Pyruvate dehydrogenase (dihydrolipoamide dehydrogenase) reversible, EC 1.8.1.4
   NAD+ + Dihydrolipoamide → H+ + NADH + Lipoamide  (cytosol)
   Genes: WP_071479275.1 or WP_071479777.1 or WP_071480568.1

3. Oxoglutarate dehydrogenase (lipoamide), EC 1.2.4.2
   2-Oxoglutarate + H+ + Lipoamide ⇌ CO2 + S Succinyldihydrolipoamide  (cytosol)
   Genes: WP_071480565.1

Genes: WP_071480565.1, WP_071481249.1, WP_071479275.1, WP_071479777.1, WP_071480568.1

Subsystem: TCA cycle